Glycolysis/gluconeogenesis in Escherichia coli P12b
Subsystem of AGORA2 Escherichia coli P12b, a genome-scale metabolic model of Escherichia coli P12b, version 2.01. It holds 33 reactions and 46 genes.

- Water + Salicin 6-phosphate -> 2-(Hydroxymethyl)phenol + D-Glucose 6-phosphate in the cytosol. 6-phospho-beta-glucosidase (EC 3.2.1.86), encoded by Escherichia_coli_P12b__.RAST.CDS.3380 or Escherichia_coli_P12b__.RAST.CDS.4328.
- D-Glucose 6-phosphate <-> beta-D-glucose 6-phosphate in the cytosol. alpha-D-Glucose 6-phosphate ketol-isomerase (EC 5.3.1.9), encoded by Escherichia_coli_P12b__.RAST.CDS.4628.
- beta-D-glucose 6-phosphate <-> D-Fructose 6-phosphate in the cytosol. beta-D-Glucose 6-phosphate ketol-isomerase (EC 5.3.1.9), encoded by Escherichia_coli_P12b__.RAST.CDS.4628.
- ATP + D-Fructose 6-phosphate -> ADP + D-Fructose 1,6-bisphosphate + proton in the cytosol. Phosphofructokinase (EC 2.7.1.11), encoded by (Escherichia_coli_P12b__.RAST.CDS.1521 or Escherichia_coli_P12b__.RAST.CDS.1522) or Escherichia_coli_P12b__.RAST.CDS.4522.
- D-Fructose 1,6-bisphosphate <-> Dihydroxyacetone phosphate + Glyceraldehyde 3-phosphate in the cytosol. Fructose-Bisphosphate Aldolase (EC 4.1.2.13), encoded by Escherichia_coli_P12b__.RAST.CDS.3406 or Escherichia_coli_P12b__.RAST.CDS.2466.
- Dihydroxyacetone phosphate <-> Glyceraldehyde 3-phosphate in the cytosol. Triose-Phosphate Isomerase (EC 5.3.1.1), encoded by Escherichia_coli_P12b__.RAST.CDS.4525.
- Glyceraldehyde 3-phosphate + Nicotinamide adenine dinucleotide + hydrogenphosphate <-> 3-Phospho-D-glyceroyl phosphate + proton + Nicotinamide adenine dinucleotide - reduced in the cytosol. Glyceraldehyde-3-Phosphate Dehydrogenase (EC 1.2.1.12, 1.2.1.59), encoded by Escherichia_coli_P12b__.RAST.CDS.1913 or Escherichia_coli_P12b__.RAST.CDS.1914 or Escherichia_coli_P12b__.RAST.CDS.1915 or Escherichia_coli_P12b__.RAST.CDS.1459.
- 3-Phospho-D-glyceroyl phosphate + Water -> 3-Phospho-D-glycerate + proton + hydrogenphosphate in the cytosol. Acylphosphatase (EC 3.6.1.7), encoded by Escherichia_coli_P12b__.RAST.CDS.1048.
- 3-Phospho-D-glycerate + ATP <-> 3-Phospho-D-glyceroyl phosphate + ADP in the cytosol. Phosphoglycerate Kinase (EC 2.7.2.3), encoded by Escherichia_coli_P12b__.RAST.CDS.3407.
- D-Glycerate 2-phosphate <-> 3-Phospho-D-glycerate in the cytosol. Phosphoglycerate Mutase (EC 5.4.2.1, 5.4.2.11, 5.4.2.12), encoded by (Escherichia_coli_P12b__.RAST.CDS.773 or Escherichia_coli_P12b__.RAST.CDS.5018) or Escherichia_coli_P12b__.RAST.CDS.4214.
- D-Fructose 1,6-bisphosphate + Water -> D-Fructose 6-phosphate + hydrogenphosphate in the cytosol. Fructose-Bisphosphatase (EC 3.1.3.11), encoded by (Escherichia_coli_P12b__.RAST.CDS.3411 or Escherichia_coli_P12b__.RAST.CDS.4531) or Escherichia_coli_P12b__.RAST.CDS.4860.
- D-Glucose 6-phosphate <-> D-Fructose 6-phosphate in the cytosol. Glucose-6-Phosphate Isomerase (EC 5.3.1.9), encoded by Escherichia_coli_P12b__.RAST.CDS.4628.
- beta D-Glucose 1-phosphate <-> beta-D-glucose 6-phosphate in the cytosol. phosphoglucomutase (EC 5.4.2.2), encoded by Escherichia_coli_P12b__.RAST.CDS.1993.
- D-Glucose 1-phosphate <-> D-Glucose 6-phosphate in the cytosol. Phosphoglucomutase (EC 5.4.2.2, 5.4.2.5, 5.4.2.8), encoded by Escherichia_coli_P12b__.RAST.CDS.708.
- Water + Salicin 6-phosphate -> 2-(Hydroxymethyl)phenol + beta-D-glucose 6-phosphate in the cytosol. Salicin 6 phosphate glucohydrolase (EC 3.2.1.86), encoded by Escherichia_coli_P12b__.RAST.CDS.3178 or (Escherichia_coli_P12b__.RAST.CDS.4328 or Escherichia_coli_P12b__.RAST.CDS.3380).
- Arbutin 6-phosphate + Water -> D-Glucose 6-phosphate + Hydroquinone in the cytosol. Arbutin 6-phosphate glucohydrolase (EC 3.2.1.86), encoded by Escherichia_coli_P12b__.RAST.CDS.3380 or Escherichia_coli_P12b__.RAST.CDS.4328.
- Arbutin 6-phosphate + Water -> beta-D-glucose 6-phosphate + Hydroquinone in the cytosol. Arbutin 6-phosphate glucohydrolase (EC 3.2.1.86), encoded by Escherichia_coli_P12b__.RAST.CDS.3178 or (Escherichia_coli_P12b__.RAST.CDS.4328 or Escherichia_coli_P12b__.RAST.CDS.3380).
- Acetate + ATP + Coenzyme A -> Acetyl-CoA + AMP + Diphosphate in the cytosol. Acetyl Coenzyme A Synthetase (EC 6.2.1.1), encoded by Escherichia_coli_P12b__.RAST.CDS.4687 or Escherichia_coli_P12b__.RAST.CDS.2124.
- S-Acetyldihydrolipoamide + Coenzyme A <-> Acetyl-CoA + dihydrolipoamide in the cytosol. pyruvate dehydrogenase (dihydrolipoamide) reversible (EC 2.3.1.12), encoded by Escherichia_coli_P12b__.RAST.CDS.114.
- dihydrolipoamide + Nicotinamide adenine dinucleotide -> proton + lipoamide + Nicotinamide adenine dinucleotide - reduced in the cytosol. pyruvate dehydrogenase (dihydrolipoamide dehydrogenase) (EC 1.8.1.4), encoded by Escherichia_coli_P12b__.RAST.CDS.115 or Escherichia_coli_P12b__.RAST.CDS.115 or Escherichia_coli_P12b__.RAST.CDS.347.
- Ethanol + Nicotinamide adenine dinucleotide <-> Acetaldehyde + proton + Nicotinamide adenine dinucleotide - reduced in the cytosol. alcohol dehydrogenase (ethanol) (EC 1.1.1.1, 1.1.1.71), encoded by Escherichia_coli_P12b__.RAST.CDS.4903 or Escherichia_coli_P12b__.RAST.CDS.4483 or Escherichia_coli_P12b__.RAST.CDS.4184 or Escherichia_coli_P12b__.RAST.CDS.1846 or Escherichia_coli_P12b__.RAST.CDS.2145 or Escherichia_coli_P12b__.RAST.CDS.370.
- 6-Phospho-beta-D-glucosyl-(1,4)-D-glucose + Water -> D-Glucose 6-phosphate + D-glucose in the cytosol. 6-phospho-beta-glucosidase (EC 3.2.1.86), encoded by Escherichia_coli_P12b__.RAST.CDS.4328 or Escherichia_coli_P12b__.RAST.CDS.3380.
- beta D-glucose <-> D-glucose in the cytosol. aldose 1-epimerase (glucose), reversible (EC 5.1.3.3), encoded by Escherichia_coli_P12b__.RAST.CDS.4486 or Escherichia_coli_P12b__.RAST.CDS.775.
- ATP + D-glucose -> ADP + D-Glucose 6-phosphate + proton in the cytosol. Hexokinase (D-Glucose:ATP) (EC 2.7.1.1, 2.7.1.2), encoded by Escherichia_coli_P12b__.RAST.CDS.2831.
- D-Glycerate 2-phosphate <-> Water + Phosphoenolpyruvate in the cytosol. Enolase (EC 4.2.1.11), encoded by Escherichia_coli_P12b__.RAST.CDS.3239.
- ADP + proton + Phosphoenolpyruvate -> ATP + Pyruvate in the cytosol. Pyruvate Kinase (EC 2.7.1.40), encoded by Escherichia_coli_P12b__.RAST.CDS.1372 or Escherichia_coli_P12b__.RAST.CDS.1575.
- L-lactate + Nicotinamide adenine dinucleotide <-> proton + Nicotinamide adenine dinucleotide - reduced + Pyruvate in the cytosol. L-Lactate Dehydrogenase (EC 1.1.1.27), encoded by Escherichia_coli_P12b__.RAST.CDS.4207.
- ATP + Water + Pyruvate -> AMP + 2 proton + Phosphoenolpyruvate + hydrogenphosphate in the cytosol. phosphoenolpyruvate synthase (EC 2.7.9.2), encoded by Escherichia_coli_P12b__.RAST.CDS.1547.
- ATP + D-Fructose 1-phosphate -> ADP + D-Fructose 1,6-bisphosphate + proton in the cytosol. fructose-1-phosphate kinase (EC 2.7.1.56), encoded by unknown gene and Escherichia_coli_P12b__.RAST.CDS.2543.
- D-Glucose 1-phosphate + Water -> D-glucose + hydrogenphosphate in the cytosol. Glucose-1-phosphatase, irreversible, encoded by Escherichia_coli_P12b__.RAST.CDS.1083.
- ATP + D-Glucose 1-phosphate + proton -> ADP alpha-D-glucoside(2-) + Diphosphate in the cytosol. glucose-1-phosphate adenylyltransferase (EC 2.7.7.27), encoded by Escherichia_coli_P12b__.RAST.CDS.3973 and unknown gene.
- ATP + beta D-glucose -> ADP + beta-D-glucose 6-phosphate + proton in the cytosol. ATPD-glucose 6-phosphotransferase (EC 2.7.1.1), encoded by Escherichia_coli_P12b__.RAST.CDS.2831.
- ATP + D-Tagatose 6-phosphate -> ADP + proton + D-Tagatose 1,6-biphosphate in the cytosol. Phosphofructokinase (EC 2.7.1.11), encoded by (unknown gene and Escherichia_coli_P12b__.RAST.CDS.2543) or Escherichia_coli_P12b__.RAST.CDS.4522.

Genes: Escherichia_coli_P12b__.RAST.CDS.3380, Escherichia_coli_P12b__.RAST.CDS.4328, Escherichia_coli_P12b__.RAST.CDS.3178, Escherichia_coli_P12b__.RAST.CDS.4687, Escherichia_coli_P12b__.RAST.CDS.2124, Escherichia_coli_P12b__.RAST.CDS.1048, Escherichia_coli_P12b__.RAST.CDS.4903, Escherichia_coli_P12b__.RAST.CDS.4483, Escherichia_coli_P12b__.RAST.CDS.4184, Escherichia_coli_P12b__.RAST.CDS.1846, Escherichia_coli_P12b__.RAST.CDS.2145, Escherichia_coli_P12b__.RAST.CDS.370, Escherichia_coli_P12b__.RAST.CDS.3239, Escherichia_coli_P12b__.RAST.CDS.3406, Escherichia_coli_P12b__.RAST.CDS.2466, Escherichia_coli_P12b__.RAST.CDS.3411, Escherichia_coli_P12b__.RAST.CDS.4531, Escherichia_coli_P12b__.RAST.CDS.4860, Escherichia_coli_P12b__.RAST.CDS.2543, Escherichia_coli_P12b__.RAST.CDS.1083, Escherichia_coli_P12b__.RAST.CDS.4628, Escherichia_coli_P12b__.RAST.CDS.4486, Escherichia_coli_P12b__.RAST.CDS.775, Escherichia_coli_P12b__.RAST.CDS.1913, Escherichia_coli_P12b__.RAST.CDS.1914, Escherichia_coli_P12b__.RAST.CDS.1915, Escherichia_coli_P12b__.RAST.CDS.1459, Escherichia_coli_P12b__.RAST.CDS.3973, Escherichia_coli_P12b__.RAST.CDS.2831, Escherichia_coli_P12b__.RAST.CDS.4207, Escherichia_coli_P12b__.RAST.CDS.114, Escherichia_coli_P12b__.RAST.CDS.115, Escherichia_coli_P12b__.RAST.CDS.347, Escherichia_coli_P12b__.RAST.CDS.1521, Escherichia_coli_P12b__.RAST.CDS.1522, Escherichia_coli_P12b__.RAST.CDS.4522, Escherichia_coli_P12b__.RAST.CDS.3407, Escherichia_coli_P12b__.RAST.CDS.773, Escherichia_coli_P12b__.RAST.CDS.5018, Escherichia_coli_P12b__.RAST.CDS.4214, Escherichia_coli_P12b__.RAST.CDS.708, Escherichia_coli_P12b__.RAST.CDS.1993, Escherichia_coli_P12b__.RAST.CDS.1547, Escherichia_coli_P12b__.RAST.CDS.1372, Escherichia_coli_P12b__.RAST.CDS.1575, Escherichia_coli_P12b__.RAST.CDS.4525